Metabolic pathways - Streptomyces actuosus (part 7 of 9)
KEGG pathway sact01100
Organism: Streptomyces actuosus (Prokaryotes > Bacteria > Actinomycetota > Streptomyces)
Genes are placed on KEGG's reference pathway by orthology. The organism may not use every step.
Only part of this genome's gene assignments is listed here.

## Further reactions
* GTP <=> Guanosine 3'-diphosphate 5'-triphosphate. ATP + GTP <=> AMP + Guanosine 3'-diphosphate 5'-triphosphate (R00429, EC 2.7.6.5). Catalysed by GTP diphosphokinase / guanosine-3',5'-bis(diphosphate) 3'-diphosphatase: DMT42_06475, DMT42_28870.
* Guanosine 3'-diphosphate 5'-triphosphate <=> Guanosine 3',5'-bis(diphosphate). Guanosine 3'-diphosphate 5'-triphosphate + H2O <=> Guanosine 3',5'-bis(diphosphate) + Orthophosphate (R03409, EC 3.6.1.11, 3.6.1.40). Catalysed by exopolyphosphatase / guanosine-5'-triphosphate,3'-diphosphate pyrophosphatase: DMT42_16250, DMT42_22005, DMT42_34960.
* Guanosine 3',5'-bis(diphosphate) <=> GDP. Guanosine 3',5'-bis(diphosphate) + H2O <=> GDP + Diphosphate (R00336, EC 3.1.7.2). Catalysed by GTP diphosphokinase / guanosine-3',5'-bis(diphosphate) 3'-diphosphatase: DMT42_06475, DMT42_28870.
* GDP <=> GTP. GTP + Pyruvate <=> GDP + Phosphoenolpyruvate (R00430, EC 2.7.1.40). Catalysed by pyruvate kinase: pyk.
* GTP <=> 3',5'-Cyclic GMP. GTP <=> 3',5'-Cyclic GMP + Diphosphate (R00434, EC 4.6.1.1). Catalysed by adenylate cyclase: DMT42_24535.
* Guanine <=> GMP. GMP + Diphosphate <=> Guanine + 5-Phospho-alpha-D-ribose 1-diphosphate (R01229, EC 2.4.2.8). Catalysed by hypoxanthine phosphoribosyltransferase: hpt (DMT42_21745).
* Xanthine <=> Xanthosine 5'-phosphate. Xanthosine 5'-phosphate + Diphosphate <=> Xanthine + 5-Phospho-alpha-D-ribose 1-diphosphate (R02142, EC 2.4.2.8). Catalysed by hypoxanthine phosphoribosyltransferase: hpt.
* Xanthosine 5'-phosphate <=> Xanthosine. Xanthosine 5'-phosphate + H2O <=> Xanthosine + Orthophosphate (R02719, EC 3.1.3.5). Catalysed by 5'-nucleotidase: DMT42_18240; 5'-nucleotidase: DMT42_14990.
* Xanthosine <=> Xanthine. Xanthosine + Orthophosphate <=> Xanthine + alpha-D-Ribose 1-phosphate (R02297, EC 2.4.2.1). Catalysed by purine-nucleoside phosphorylase: DMT42_24485.
* dGTP <=> dGMP. dGTP + H2O <=> dGMP + Diphosphate (R01855, EC 3.6.1.-). Catalysed by XTP/dITP diphosphohydrolase: rdgB (DMT42_15185).
* dGTP <=> Deoxyguanosine. dGTP + H2O <=> Deoxyguanosine + Triphosphate (R01856, EC 3.1.5.1). Catalysed by dGTPase: DMT42_12715.
* Deoxyguanosine <=> dGMP. dGMP + H2O <=> Deoxyguanosine + Orthophosphate (R01968, EC 3.1.3.5). Catalysed by 5'-nucleotidase: DMT42_18240; 5'-nucleotidase: DMT42_14990.
* Deoxyguanosine <=> Guanine. Deoxyguanosine + Orthophosphate <=> Guanine + 2-Deoxy-D-ribose 1-phosphate (R01969, EC 2.4.2.1). Catalysed by purine-nucleoside phosphorylase: DMT42_24485.
* Tetrahydrofolate <=> 10-Formyltetrahydrofolate. 10-Formyltetrahydrofolate + H2O <=> Formate + Tetrahydrofolate (R00944, EC 3.5.1.10). Catalysed by formyltetrahydrofolate deformylase: purU (DMT42_17260), purU (DMT42_25280).
* Folinic acid <=> 5,10-Methenyltetrahydrofolate. ATP + Folinic acid + H+ <=> ADP + Orthophosphate + 5,10-Methenyltetrahydrofolate (R02301, EC 6.3.3.2). Catalysed by 5-formyltetrahydrofolate cyclo-ligase: DMT42_16845.
* Tetrahydrofolate <=> 10-Formyltetrahydrofolate. L-Methionyl-tRNA + 10-Formyltetrahydrofolate <=> Tetrahydrofolate + N-Formylmethionyl-tRNA (R03940, EC 2.1.2.9). Catalysed by methionyl-tRNA formyltransferase: DMT42_06280, DMT42_32815.
* Tetrahydrofolate <=> 5,10-Methenyltetrahydrofolate. 5'-Phosphoribosylglycinamide + 5,10-Methenyltetrahydrofolate + H2O <=> 5'-Phosphoribosyl-N-formylglycinamide + Tetrahydrofolate (R04326, EC 2.1.2.2). Catalysed by phosphoribosylglycinamide formyltransferase 1: DMT42_23895.
* L-Methionine <=> Methanethiol. O-Acetyl-L-homoserine + Methanethiol <=> L-Methionine + Acetate (R00651, EC 2.5.1.49). Catalysed by O-acetylhomoserine (thiol)-lyase: DMT42_35975.
* Thiosulfate <=> Sulfite. Thiosulfate + Cyanide ion <=> Sulfite + Thiocyanate (R01931, EC 2.8.1.1). Catalysed by thiosulfate/3-mercaptopyruvate sulfurtransferase: DMT42_18170, DMT42_29175.
* Adenylyl sulfate <=> P1,P4-Bis(5'-adenosyl)tetraphosphate. Adenylyl sulfate + ATP <=> Sulfate + P1,P4-Bis(5'-adenosyl)tetraphosphate (R01618, EC 2.7.7.53). Catalysed by ATP adenylyltransferase: DMT42_06570.
* AMP <=> Adenosine. ATP + Adenosine <=> ADP + AMP (R00185, EC 2.7.1.20). Catalysed by adenosine kinase: DMT42_10825, DMT42_11720.
* Adenosine <=> Adenine. Adenosine + Orthophosphate <=> Adenine + alpha-D-Ribose 1-phosphate (R01561, EC 2.4.2.1). Catalysed by purine-nucleoside phosphorylase: DMT42_24485; purine-nucleoside/S-methyl-5'-thioadenosine phosphorylase / adenosine deaminase: pgeF.
* AMP <=> Adenine. AMP + Diphosphate <=> Adenine + 5-Phospho-alpha-D-ribose 1-diphosphate (R00190, EC 2.4.2.7). Catalysed by adenine phosphoribosyltransferase: DMT42_06485.
* P1,P4-Bis(5'-adenosyl)tetraphosphate <=> ADP. ADP + ATP <=> Orthophosphate + P1,P4-Bis(5'-adenosyl)tetraphosphate (R00126, EC 2.7.7.53). Catalysed by ATP adenylyltransferase: DMT42_06570.
* ATP <=> 3',5'-Cyclic AMP. ATP <=> 3',5'-Cyclic AMP + Diphosphate (R00089, EC 4.6.1.1). Catalysed by adenylate cyclase: DMT42_24535.
* 3',5'-Cyclic AMP <=> AMP. 3',5'-Cyclic AMP + H2O <=> AMP (R00191, EC 3.1.4.53). Catalysed by 3',5'-cyclic-AMP phosphodiesterase: DMT42_29885.
* dATP <=> dADP. dATP + Pyruvate <=> dADP + Phosphoenolpyruvate (R01138, EC 2.7.1.40). Catalysed by pyruvate kinase: pyk.
* dADP <=> dAMP. ATP + dAMP <=> ADP + dADP (R01547, EC 2.7.4.3). Catalysed by adenylate kinase: DMT42_20945, DMT42_23420.
* dAMP <=> Deoxyadenosine. dAMP + H2O <=> Deoxyadenosine + Orthophosphate (R02088, EC 3.1.3.5). Catalysed by 5'-nucleotidase: DMT42_18240; 5'-nucleotidase: DMT42_14990.
* Deoxyadenosine <=> Deoxyinosine. Deoxyadenosine + H2O <=> Deoxyinosine + Ammonia (R02556, EC 3.5.4.4). Catalysed by adenosine deaminase: DMT42_02950, DMT42_04185, DMT42_23080, DMT42_24405.
* Deoxyadenosine <=> Adenine. Deoxyadenosine + Orthophosphate <=> Adenine + 2-Deoxy-D-ribose 1-phosphate (R02557, EC 2.4.2.1). Catalysed by purine-nucleoside phosphorylase: DMT42_24485.
* Dimethyl sulfone <=> Methanesulfonic acid. Dimethyl sulfone + 2 Reduced FMN + 2 Oxygen <=> Methanesulfonic acid + Formaldehyde + 2 FMN + 2 H2O (R10203, EC 1.14.14.35). Catalysed by dimethylsulfone monooxygenase: sfnG (DMT42_37080).
* Methanesulfonic acid <=> Sulfite. Methanesulfonic acid + Reduced FMN + Oxygen <=> FMN + Sulfite + H2O + Formaldehyde (R10206, EC 1.14.14.34, 1.14.14.5). Catalysed by FMN reductase: DMT42_22345, ssuE (DMT42_37070); alkanesulfonate monooxygenase: DMT42_04800, DMT42_37060.
* L-Methionine <=> Methanethiol. L-Methionine + H2O <=> Methanethiol + Ammonia + 2-Oxobutanoate (R00654, EC 4.4.1.11). Catalysed by methionine-gamma-lyase: DMT42_05380.
* Cob(I)yrinate a,c diamide <=> Adenosyl cobyrinate a,c diamide. Cob(I)yrinate a,c diamide + ATP <=> Adenosyl cobyrinate a,c diamide + Triphosphate (R05220, EC 2.5.1.17). Catalysed by cob(I)alamin adenosyltransferase: DMT42_26685; cob(I)alamin adenosyltransferase: cobO.
* 1-(5'-Phosphoribosyl)-5-amino-4-imidazolecarboxamide <=> 5-Amino-4-imidazolecarboxyamide. 1-(5'-Phosphoribosyl)-5-amino-4-imidazolecarboxamide + Diphosphate <=> 5-Amino-4-imidazolecarboxyamide + 5-Phospho-alpha-D-ribose 1-diphosphate (R04378, EC 2.4.2.7). Catalysed by adenine phosphoribosyltransferase: DMT42_06485.
* Hypoxanthine <=> Adenine. Adenine + H2O <=> Hypoxanthine + Ammonia (R01244, EC 3.5.4.2). Catalysed by adenine deaminase: DMT42_13075.
* Hypoxanthine <=> Deoxyinosine. Deoxyinosine + Orthophosphate <=> Hypoxanthine + 2-Deoxy-D-ribose 1-phosphate (R02748, EC 2.4.2.1). Catalysed by purine-nucleoside phosphorylase: DMT42_24485.
* IMP <=> Hypoxanthine. IMP + Diphosphate <=> Hypoxanthine + 5-Phospho-alpha-D-ribose 1-diphosphate (R01132, EC 2.4.2.8). Catalysed by hypoxanthine phosphoribosyltransferase: hpt.
* IMP <=> GMP. IMP + Ammonia + NADP+ <=> GMP + NADPH + H+ (R01134, EC 1.7.1.7). Catalysed by GMP reductase: DMT42_06245.
* Dimethylallyl diphosphate <=> tRNA containing 6-isopentenyladenosine. Dimethylallyl diphosphate + tRNA adenine <=> Diphosphate + tRNA containing 6-isopentenyladenosine (R01122, EC 2.5.1.75). Catalysed by tRNA dimethylallyltransferase: DMT42_28855.
* 3-Methyl-2-oxobutanoic acid <=> L-Valine. L-Valine + Pyruvate <=> 3-Methyl-2-oxobutanoic acid + L-Alanine (R01215, EC 2.6.1.66). Catalysed by alanine-synthesizing transaminase: DMT42_24740, DMT42_30690.
* 3-Methyl-2-oxobutanoic acid <=> L-Valine. L-Valine + H2O + NAD+ <=> 3-Methyl-2-oxobutanoic acid + Ammonia + NADH + H+ (R01434, EC 1.4.1.23). Catalysed by valine dehydrogenase (NAD+): DMT42_18675.
* 3-Methyl-2-oxobutanoic acid <=> [Dihydrolipoyllysine-residue (2-methylpropanoyl)transferase] S-(2-methylpropanoyl)dihydrolipoyllysine. 3-Methyl-2-oxobutanoic acid + Enzyme N6-(lipoyl)lysine <=> [Dihydrolipoyllysine-residue (2-methylpropanoyl)transferase] S-(2-methylpropanoyl)dihydrolipoyllysine + CO2 (R01701, EC 1.2.4.4). Catalysed by 2-oxoisovalerate dehydrogenase E1 component subunit alpha: pdhA; 2-oxoisovalerate dehydrogenase E1 component subunit beta: DMT42_19985, DMT42_20060.
* 2-Oxobutanoate <=> 2-(alpha-Hydroxypropyl)thiamine diphosphate. 2-Oxobutanoate + Thiamin diphosphate <=> 2-(alpha-Hydroxypropyl)thiamine diphosphate + CO2 (R10996, EC 1.2.4.4). Catalysed by 2-oxoisovalerate dehydrogenase E1 component subunit alpha: pdhA; 2-oxoisovalerate dehydrogenase E1 component subunit beta: DMT42_19985, DMT42_20060.
* 2-(alpha-Hydroxypropyl)thiamine diphosphate <=> Enzyme N6-(S-propyldihydrolipoyl)lysine. 2-(alpha-Hydroxypropyl)thiamine diphosphate + Enzyme N6-(lipoyl)lysine <=> Enzyme N6-(S-propyldihydrolipoyl)lysine + Thiamin diphosphate (R10997, EC 1.2.4.4). Catalysed by 2-oxoisovalerate dehydrogenase E1 component subunit alpha: pdhA; 2-oxoisovalerate dehydrogenase E1 component subunit beta: DMT42_19985, DMT42_20060.
* (S)-3-Methyl-2-oxopentanoic acid <=> [Dihydrolipoyllysine-residue (2-methylpropanoyl)transferase] S-(2-methylbutanoyl)dihydrolipoyllysine. (S)-3-Methyl-2-oxopentanoic acid + Enzyme N6-(lipoyl)lysine <=> [Dihydrolipoyllysine-residue (2-methylpropanoyl)transferase] S-(2-methylbutanoyl)dihydrolipoyllysine + CO2 (R04225, EC 1.2.4.4). Catalysed by 2-oxoisovalerate dehydrogenase E1 component subunit alpha: pdhA; 2-oxoisovalerate dehydrogenase E1 component subunit beta: DMT42_19985, DMT42_20060.
* (S)-2-Methylbutanoyl-CoA <=> [Dihydrolipoyllysine-residue (2-methylpropanoyl)transferase] S-(2-methylbutanoyl)dihydrolipoyllysine. (S)-2-Methylbutanoyl-CoA + Enzyme N6-(dihydrolipoyl)lysine <=> CoA + [Dihydrolipoyllysine-residue (2-methylpropanoyl)transferase] S-(2-methylbutanoyl)dihydrolipoyllysine (R03174, EC 2.3.1.168). Catalysed by 2-oxoisovalerate dehydrogenase E2 component (dihydrolipoyl transacylase): DMT42_19990, DMT42_20065.
* alpha-D-Glucose <=> D-Fructose (R00878, EC 5.3.1.5). Catalysed by xylose isomerase: xylA (DMT42_04970).
* D-Fructose <=> D-Fructose 6-phosphate. ATP + D-Fructose <=> ADP + D-Fructose 6-phosphate (R00760, EC 2.7.1.4). Catalysed by fructokinase: DMT42_09110.
* D-Fructose 1-phosphate <=> Glycerone phosphate. D-Fructose 1-phosphate <=> Glycerone phosphate + D-Glyceraldehyde (R02568, EC 4.1.2.13). Catalysed by fructose-bisphosphate aldolase, class II: DMT42_04100, DMT42_20890.
* D-Fructose 1-phosphate <=> D-Fructose 1,6-bisphosphate. ATP + D-Fructose 1-phosphate <=> ADP + D-Fructose 1,6-bisphosphate (R13203, EC 2.7.1.56). Catalysed by 1-phosphofructokinase: pfkB (DMT42_16920).
* D-Fructose <=> D-Fructose 1-phosphate. Protein N(pi)-phospho-L-histidine + D-Fructose <=> Protein histidine + D-Fructose 1-phosphate (R03232, EC 2.7.1.202). Catalysed by fructose PTS system EIIBC or EIIC component: DMT42_16915.
* alpha-D-Glucose <=> beta-D-Glucose (R01602, EC 5.1.3.3). Catalysed by aldose 1-epimerase: DMT42_12385, DMT42_12490, DMT42_20880.
* beta-D-Glucose <=> beta-D-Glucose 6-phosphate. ATP + beta-D-Glucose <=> ADP + beta-D-Glucose 6-phosphate (R01600, EC 2.7.1.2). Catalysed by glucokinase: DMT42_04435, DMT42_10645, DMT42_17700, DMT42_30875, DMT42_35820.
* beta-D-Glucose <=> beta-D-Glucose 6-phosphate. Polyphosphate + beta-D-Glucose <=> Polyphosphate + beta-D-Glucose 6-phosphate (R02187, EC 2.7.1.63). Catalysed by polyphosphate glucokinase: DMT42_25110.
* alpha-D-Glucose <=> Dextrin. Dextrin + H2O <=> D-Glucose + Dextrin (R01791, EC 3.2.1.10, 3.2.1.3). Catalysed by glucoamylase: DMT42_01525; oligo-1,6-glucosidase: DMT42_03355.
* alpha-D-Glucose 6-phosphate <=> alpha-D-Glucose. Protein N(pi)-phospho-L-histidine + D-Glucose <=> Protein histidine + alpha-D-Glucose 6-phosphate (R02738, EC 2.7.1.199). Catalysed by sugar PTS system EIIA component: DMT42_05865.
* CMP <=> Cytidine. CMP + H2O <=> Cytidine + Orthophosphate (R00511, EC 3.1.3.5). Catalysed by 5'-nucleotidase: DMT42_18240; 5'-nucleotidase: DMT42_14990.
* Cytidine <=> Uridine. Cytidine + H2O <=> Uridine + Ammonia (R01878, EC 3.5.4.5). Catalysed by cytidine deaminase: DMT42_13795, DMT42_24365.
* Uracil <=> Cytosine. Cytosine + H2O <=> Uracil + Ammonia (R00974, EC 3.5.4.1). Catalysed by cytosine/creatinine deaminase: DMT42_23030.
* Uracil <=> Pseudouridine 5'-phosphate. Uracil + D-Ribose 5-phosphate <=> Pseudouridine 5'-phosphate + H2O (R01055, EC 4.2.1.70). Catalysed by pseudouridylate synthase: DMT42_09210.
* CMP <=> Cytidine. ATP + Cytidine <=> ADP + CMP (R00513, EC 2.7.1.48). Catalysed by uridine kinase: DMT42_20845, DMT42_24445.
* CMP <=> Cytidine. UTP + Cytidine <=> UDP + CMP (R00516). Catalysed by uridine kinase: DMT42_20845, DMT42_24445.
* CMP <=> Cytidine. GTP + Cytidine <=> GDP + CMP (R00517, EC 2.7.1.48). Catalysed by uridine kinase: DMT42_20845, DMT42_24445.
* CMP <=> Cytidine. dATP + Cytidine <=> dADP + CMP (R01548). Catalysed by uridine kinase: DMT42_20845, DMT42_24445.
* CMP <=> Cytidine. dGTP + Cytidine <=> dGDP + CMP (R02091). Catalysed by uridine kinase: DMT42_20845, DMT42_24445.
* CMP <=> Cytidine. dCTP + Cytidine <=> dCDP + CMP (R02371). Catalysed by uridine kinase: DMT42_20845, DMT42_24445.
* CMP <=> Cytidine. dUTP + Cytidine <=> dUDP + CMP (R02372). Catalysed by uridine kinase: DMT42_20845, DMT42_24445.
* CDP <=> CMP. ATP + CMP <=> ADP + CDP (R00512, EC 2.7.4.25). Catalysed by CMP/dCMP kinase: DMT42_07950.
* dCTP <=> dUTP. dCTP + H2O <=> dUTP + Ammonia (R02325, EC 3.5.4.13). Catalysed by dCTP deaminase: DMT42_20700.
* dUDP <=> dUMP. ATP + dUMP <=> ADP + dUDP (R02098, EC 2.7.4.9). Catalysed by dTMP kinase: DMT42_21590.
* Cadaverine <=> 5-Aminopentanal. Cadaverine + H2O + Oxygen <=> 5-Aminopentanal + Ammonia + Hydrogen peroxide (R06740, EC 1.4.3.21). Catalysed by primary-amine oxidase: DMT42_29955.
* L-Serine <=> Dehydroalanine. L-Serine <=> Dehydroalanine + H2O (R00590, EC 4.3.1.17). Catalysed by L-serine dehydratase: DMT42_27220.
* L-Serine <=> L-Cysteine. L-Serine + Hydrogen sulfide <=> L-Cysteine + H2O (R00891, EC 4.2.1.22). Catalysed by cystathionine beta-synthase: DMT42_16160.
* L-Serine <=> 5,10-Methylenetetrahydromethanopterin. L-Serine + 5,6,7,8-Tetrahydromethanopterin <=> 5,10-Methylenetetrahydromethanopterin + Glycine + H2O (R09099, EC 2.1.2.1). Catalysed by glycine hydroxymethyltransferase: DMT42_24050, DMT42_26605, DMT42_27225.
* D-Glycerate <=> 2-Hydroxy-3-oxopropanoate. D-Glycerate + NAD+ <=> 2-Hydroxy-3-oxopropanoate + NADH + H+ (R01745, EC 1.1.1.60). Catalysed by 2-hydroxy-3-oxopropionate reductase: DMT42_30595.
* D-Glycerate <=> 2-Hydroxy-3-oxopropanoate. D-Glycerate + NADP+ <=> 2-Hydroxy-3-oxopropanoate + NADPH + H+ (R01747, EC 1.1.1.60). Catalysed by 2-hydroxy-3-oxopropionate reductase: DMT42_30595.
* Chitin <=> N-Acetyl-D-glucosamine. Chitin + H2O <=> N-Acetyl-D-glucosamine + Chitin (R01206, EC 3.2.1.14). Catalysed by chitinase: DMT42_06160, DMT42_26665.
* Chitosan <=> D-Glucosaminide. Chitosan + H2O <=> D-Glucosaminide + Chitosan (R02833, EC 3.2.1.132). Catalysed by chitosanase: DMT42_02225, DMT42_10105.
* Chitin <=> Chitobiose. Chitin + H2O <=> Chitobiose + Chitin (R02334, EC 3.2.1.14). Catalysed by chitinase: DMT42_06160, DMT42_26665.
* Chitobiose <=> N-Acetyl-D-glucosamine. Chitobiose + H2O <=> 2 N-Acetyl-D-glucosamine (R00022, EC 3.2.1.52). Catalysed by beta-N-acetylhexosaminidase: DMT42_14500, DMT42_26090; hexosaminidase: DMT42_01885, DMT42_14675, DMT42_15430, DMT42_24190.
* Uroporphyrinogen I <=> Coproporphyrinogen I. Uroporphyrinogen I <=> Coproporphyrinogen I + 4 CO2 (R04972, EC 4.1.1.37). Catalysed by uroporphyrinogen decarboxylase: DMT42_29655.
* Protoporphyrin <=> Magnesium protoporphyrin. ATP + Protoporphyrin + Magnesium cation + H2O <=> ADP + Orthophosphate + Magnesium protoporphyrin + 2 H+ (R03877, EC 6.6.1.1). Catalysed by magnesium chelatase subunit D: DMT42_08465.
* Heme <=> Heme O. Heme + H2O + trans,trans-Farnesyl diphosphate <=> Heme O + Diphosphate (R07411, EC 2.5.1.141). Catalysed by heme o synthase: DMT42_08950.
* Heme O <=> Heme A. Heme O + H2O + 2 Acceptor <=> Heme A + 2 Reduced acceptor (R07412, EC 1.17.99.9). Catalysed by heme a synthase: DMT42_08935.
* Heme <=> Biliverdin. Heme + 6 Reduced ferredoxin + 3 Oxygen + 6 H+ <=> Biliverdin + Fe2+ + CO + 6 Oxidized ferredoxin + 3 H2O (R11579, EC 1.14.15.20). Catalysed by heme oxygenase (biliverdin-producing, ferredoxin): DMT42_11590.
* Hydroxyproline <=> L-1-Pyrroline-3-hydroxy-5-carboxylate. Hydroxyproline + NAD+ <=> L-1-Pyrroline-3-hydroxy-5-carboxylate + NADH + H+ (R03291, EC 1.5.1.2). Catalysed by pyrroline-5-carboxylate reductase: proC.
* Hydroxyproline <=> L-1-Pyrroline-3-hydroxy-5-carboxylate. Hydroxyproline + NADP+ <=> L-1-Pyrroline-3-hydroxy-5-carboxylate + NADPH + H+ (R03293, EC 1.5.1.2). Catalysed by pyrroline-5-carboxylate reductase: proC.
* L-Proline <=> D-Proline (R01255, EC 5.1.1.4). Catalysed by proline racemase: DMT42_11370.
* alpha-D-Ribose 1-phosphate <=> D-Ribose 5-phosphate (R01057, EC 5.4.2.2). Catalysed by phosphoglucomutase: DMT42_35620.
* UMP <=> Uridine. UMP + H2O <=> Uridine + Orthophosphate (R00963, EC 3.1.3.5). Catalysed by 5'-nucleotidase: DMT42_18240; 5'-nucleotidase: DMT42_14990.
* UMP <=> Uracil. UMP + Diphosphate <=> Uracil + 5-Phospho-alpha-D-ribose 1-diphosphate (R00966, EC 2.4.2.9). Catalysed by uracil phosphoribosyltransferase: DMT42_18975; pyrimidine operon attenuation protein / uracil phosphoribosyltransferase: DMT42_06355.
* UMP <=> Uridine. UTP + Uridine <=> UDP + UMP (R00967). Catalysed by uridine kinase: DMT42_20845, DMT42_24445.
* UMP <=> Uridine. GTP + Uridine <=> GDP + UMP (R00968, EC 2.7.1.48). Catalysed by uridine kinase: DMT42_20845, DMT42_24445.
* UMP <=> Uridine. ITP + Uridine <=> IDP + UMP (R00970). Catalysed by uridine kinase: DMT42_20845, DMT42_24445.
* UMP <=> Uridine. dGTP + Uridine <=> dGDP + UMP (R01880). Catalysed by uridine kinase: DMT42_20845, DMT42_24445.
* UMP <=> Uridine. dTTP + Uridine <=> dTDP + UMP (R02097). Catalysed by uridine kinase: DMT42_20845, DMT42_24445.
* UMP <=> Uridine. dCTP + Uridine <=> dCDP + UMP (R02327). Catalysed by uridine kinase: DMT42_20845, DMT42_24445.
* UMP <=> Uridine. dUTP + Uridine <=> dUDP + UMP (R02332). Catalysed by uridine kinase: DMT42_20845, DMT42_24445.
* Riboflavin <=> FMN. FMN + H2O <=> Riboflavin + Orthophosphate (R00548, EC 3.1.3.102). Catalysed by FMN hydrolase / 5-amino-6-(5-phospho-D-ribitylamino)uracil phosphatase: DMT42_14160.
* Thiamin diphosphate <=> Thiamin monophosphate. Thiamin diphosphate + H2O <=> Thiamin monophosphate + Orthophosphate (R00615, EC 3.6.1.-). Catalysed by ribosome biogenesis GTPase / thiamine phosphate phosphatase: rsgA.
* Thiamin diphosphate <=> Thiamin triphosphate. Thiamin diphosphate + ADP <=> Thiamin triphosphate + AMP (R11319, EC 2.7.4.3). Catalysed by adenylate kinase: DMT42_20945, DMT42_23420.
* 1-Phosphatidyl-D-myo-inositol <=> Inositol 1-phosphate. 1-Phosphatidyl-D-myo-inositol + H2O <=> Inositol 1-phosphate + 1,2-Diacyl-sn-glycerol (R03332, EC 3.1.4.3). Catalysed by phospholipase C: DMT42_31760, DMT42_32090.
* Inositol 1-phosphate <=> myo-Inositol. Inositol 1-phosphate + H2O <=> myo-Inositol + Orthophosphate (R01185, EC 3.1.3.25). Catalysed by myo-inositol-1(or 4)-monophosphatase: DMT42_03740, DMT42_29200.
* myo-Inositol <=> 2,4,6/3,5-Pentahydroxycyclohexanone. myo-Inositol + NAD+ <=> 2,4,6/3,5-Pentahydroxycyclohexanone + NADH + H+ (R01183, EC 1.1.1.18). Catalysed by myo-inositol 2-dehydrogenase / D-chiro-inositol 1-dehydrogenase: DMT42_03065, DMT42_30850, DMT42_32925.
* 2,4,6/3,5-Pentahydroxycyclohexanone <=> 3D-3,5/4-Trihydroxycyclohexane-1,2-dione. 2,4,6/3,5-Pentahydroxycyclohexanone <=> 3D-3,5/4-Trihydroxycyclohexane-1,2-dione + H2O (R02782, EC 4.2.1.44). Catalysed by inosose dehydratase: iolE (DMT42_01505), DMT42_32915.
* 3D-3,5/4-Trihydroxycyclohexane-1,2-dione <=> 5-Deoxy-D-glucuronate. 3D-3,5/4-Trihydroxycyclohexane-1,2-dione + H2O <=> 5-Deoxy-D-glucuronate (R08603, EC 3.7.1.22). Catalysed by 3D-(3,5/4)-trihydroxycyclohexane-1,2-dione acylhydrolase (decyclizing): iolD (DMT42_32890).
* 5-Deoxy-D-glucuronate <=> 2-Deoxy-5-keto-D-gluconic acid (R08503, EC 5.3.1.30). Catalysed by 5-deoxy-glucuronate isomerase: iolB (DMT42_32895).
* 1-Phosphatidyl-D-myo-inositol <=> Phosphatidyl-myo-inositol monomannoside. GDP-D-mannose + 1-Phosphatidyl-D-myo-inositol <=> GDP + Phosphatidyl-myo-inositol monomannoside (R12038, EC 2.4.1.345). Catalysed by phosphatidyl-myo-inositol alpha-mannosyltransferase: DMT42_06540.
* Phosphatidyl-myo-inositol monomannoside <=> Triacylated phosphatidyl-myo-inositol monomannoside. Acyl-CoA + Phosphatidyl-myo-inositol monomannoside <=> CoA + Triacylated phosphatidyl-myo-inositol monomannoside (R12039, EC 2.3.1.265). Catalysed by phosphatidylinositol dimannoside acyltransferase: DMT42_06545.
* Triacylated phosphatidyl-myo-inositol monomannoside <=> Triacylated phosphatidyl-myo-inositol dimannoside. GDP-D-mannose + Triacylated phosphatidyl-myo-inositol monomannoside <=> GDP + Triacylated phosphatidyl-myo-inositol dimannoside (R12041, EC 2.4.1.346). Catalysed by phosphatidyl-myo-inositol dimannoside synthase: DMT42_10675.
* Phosphatidyl-myo-inositol monomannoside <=> Phosphatidyl-myo-inositol dimannoside. GDP-D-mannose + Phosphatidyl-myo-inositol monomannoside <=> GDP + Phosphatidyl-myo-inositol dimannoside (R12040, EC 2.4.1.346). Catalysed by phosphatidyl-myo-inositol dimannoside synthase: DMT42_10675.
* Phosphatidyl-myo-inositol dimannoside <=> Triacylated phosphatidyl-myo-inositol dimannoside. Acyl-CoA + Phosphatidyl-myo-inositol dimannoside <=> CoA + Triacylated phosphatidyl-myo-inositol dimannoside (R12042, EC 2.3.1.265). Catalysed by phosphatidylinositol dimannoside acyltransferase: DMT42_06545.
* Menaquinone <=> Menaquinol. Menaquinone + H+ + NADH <=> Menaquinol + NAD+ (R02964, EC 1.6.5.2). Catalysed by NAD(P)H dehydrogenase (quinone): DMT42_27880; NAD(P)H dehydrogenase (quinone): DMT42_00085, DMT42_22885, DMT42_37400.
* 4-Hydroxybenzoate <=> 4-Hydroxybenzaldehyde. 4-Hydroxybenzaldehyde + NAD+ + H2O <=> 4-Hydroxybenzoate + NADH + H+ (R01293, EC 1.2.1.28). Catalysed by benzaldehyde dehydrogenase (NAD): DMT42_02185.
* 4-Hydroxybenzoate <=> 3,4-Dihydroxybenzoate. 4-Hydroxybenzoate + Oxygen + NADPH + H+ <=> 3,4-Dihydroxybenzoate + NADP+ + H2O (R01298, EC 1.14.13.2). Catalysed by p-hydroxybenzoate 3-monooxygenase: DMT42_16195.
* 2-Polyprenyl-6-methoxy-1,4-benzoquinone <=> 2-Polyprenyl-3-methyl-6-methoxy-1,4-benzoquinone. 2-Polyprenyl-6-methoxy-1,4-benzoquinone + S-Adenosyl-L-methionine <=> 2-Polyprenyl-3-methyl-6-methoxy-1,4-benzoquinone + S-Adenosyl-L-homocysteine (R08774). Catalysed by demethylmenaquinone methyltransferase / 2-methoxy-6-polyprenyl-1,4-benzoquinol methylase: DMT42_22705.
* Links Ubiquinol and Ubiquinone. 2 Ubiquinol + Oxygen + 4 H+ <=> 2 Ubiquinone + 2 H2O + 4 H+ (R11325, EC 7.1.1.7). Catalysed by cytochrome bd ubiquinol oxidase subunit I: DMT42_01095, DMT42_19355; cytochrome bd ubiquinol oxidase subunit II: DMT42_01090, cydB (DMT42_19350).
* L-Homocysteine <=> L-Methionine. S-Methyl-L-methionine + L-Homocysteine <=> 2 L-Methionine (R11063, EC 2.1.1.10). Catalysed by homocysteine S-methyltransferase: DMT42_30175.
* meso-2,6-Diaminoheptanedioate <=> UDP-N-acetylmuramoyl-L-alanyl-gamma-D-glutamyl-meso-2,6-diaminopimelate. ATP + UDP-N-acetylmuramoyl-L-alanyl-D-glutamate + meso-2,6-Diaminoheptanedioate <=> ADP + Orthophosphate + UDP-N-acetylmuramoyl-L-alanyl-gamma-D-glutamyl-meso-2,6-diaminopimelate (R02788, EC 6.3.2.13). Catalysed by UDP-N-acetylmuramoyl-L-alanyl-D-glutamate--2,6-diaminopimelate ligase: DMT42_10435.
* UDP-N-acetylmuramoyl-L-alanyl-gamma-D-glutamyl-meso-2,6-diaminopimelate <=> UDP-N-acetylmuramoyl-L-alanyl-D-glutamyl-6-carboxy-L-lysyl-D-alanyl-D-alanine. ATP + UDP-N-acetylmuramoyl-L-alanyl-gamma-D-glutamyl-meso-2,6-diaminopimelate + D-Alanyl-D-alanine <=> ADP + Orthophosphate + UDP-N-acetylmuramoyl-L-alanyl-D-glutamyl-6-carboxy-L-lysyl-D-alanyl-D-alanine (R04617, EC 6.3.2.10). Catalysed by UDP-N-acetylmuramoyl-tripeptide--D-alanyl-D-alanine ligase: DMT42_10430.
* UDP-N-acetylmuramoyl-L-alanyl-D-glutamyl-6-carboxy-L-lysyl-D-alanyl-D-alanine <=> Undecaprenyl-diphospho-N-acetylmuramoyl-L-alanyl-D-glutamyl-meso-2,6-diaminopimeloyl-D-alanyl-D-alanine. UDP-N-acetylmuramoyl-L-alanyl-D-glutamyl-6-carboxy-L-lysyl-D-alanyl-D-alanine + di-trans,poly-cis-Undecaprenyl phosphate <=> UMP + Undecaprenyl-diphospho-N-acetylmuramoyl-L-alanyl-D-glutamyl-meso-2,6-diaminopimeloyl-D-alanyl-D-alanine (R05630, EC 2.7.8.13). Catalysed by phospho-N-acetylmuramoyl-pentapeptide-transferase: DMT42_10425.
* Undecaprenyl-diphospho-N-acetylmuramoyl-L-alanyl-D-glutamyl-meso-2,6-diaminopimeloyl-D-alanyl-D-alanine <=> Undecaprenyl-diphospho-N-acetylmuramoyl-(N-acetylglucosamine)-L-alanyl-D-glutamyl-meso-2,6-diaminopimeloyl-D-alanyl-D-alanine. Undecaprenyl-diphospho-N-acetylmuramoyl-L-alanyl-D-glutamyl-meso-2,6-diaminopimeloyl-D-alanyl-D-alanine + UDP-N-acetyl-alpha-D-glucosamine <=> Undecaprenyl-diphospho-N-acetylmuramoyl-(N-acetylglucosamine)-L-alanyl-D-glutamyl-meso-2,6-diaminopimeloyl-D-alanyl-D-alanine + UDP (R05032, EC 2.4.1.227). Catalysed by UDP-N-acetylglucosamine--N-acetylmuramyl-(pentapeptide) pyrophosphoryl-undecaprenol N-acetylglucosamine transferase: murG (DMT42_10410).
* Sucrose <=> D-Glucose + D-Fructose. Sucrose + H2O <=> D-Fructose + D-Glucose (R00801, EC 3.2.1.10, 3.2.1.20, 3.2.1.26). Catalysed by oligo-1,6-glucosidase: DMT42_03355; alpha-glucosidase: DMT42_03790, DMT42_05895, DMT42_09010, DMT42_11325; beta-fructofuranosidase: DMT42_02460.
* UDP-glucose <=> alpha,alpha'-Trehalose 6-phosphate. UDP-glucose + alpha-D-Glucose 6-phosphate <=> UDP + alpha,alpha'-Trehalose 6-phosphate (R02737, EC 2.4.1.15). Catalysed by trehalose 6-phosphate synthase: DMT42_17680.
* alpha,alpha'-Trehalose 6-phosphate <=> alpha,alpha-Trehalose. alpha,alpha'-Trehalose 6-phosphate + H2O <=> alpha,alpha-Trehalose + Orthophosphate (R02778, EC 3.1.3.12). Catalysed by trehalose 6-phosphate phosphatase: otsB (DMT42_17685).
* Cellulose <=> Cellobiose. Cellulose + H2O <=> Cellulose + Cellobiose (R02886, EC 3.2.1.91). Catalysed by cellulose 1,4-beta-cellobiosidase: DMT42_28815, DMT42_31575.
* Cellobiose <=> D-Glucose. Cellobiose + H2O <=> 2 D-Glucose (R00306, EC 3.2.1.21). Catalysed by beta-glucosidase: DMT42_27605, DMT42_28305, DMT42_28820; beta-glucosidase: DMT42_12995, DMT42_14800, DMT42_31815, DMT42_35445.
* Cellulose <=> Cellodextrin. Cellulose + H2O <=> Cellulose + Cellodextrin (R11307, EC 3.2.1.4). Catalysed by endoglucanase: DMT42_01290, DMT42_01295, DMT42_01655, DMT42_06200, DMT42_14975, DMT42_17410, DMT42_32545, DMT42_34895.
* Cellodextrin <=> Cellobiose. Cellodextrin + (n-2) H2O <=> (n-2) D-Glucose + Cellobiose (R02887, EC 3.2.1.21). Catalysed by beta-glucosidase: DMT42_27605, DMT42_28305, DMT42_28820; beta-glucosidase: DMT42_12995, DMT42_14800, DMT42_31815, DMT42_35445.
* Cellodextrin <=> Cellobiose (R11308, EC 3.2.1.4, 3.2.1.91). Catalysed by endoglucanase: DMT42_01290, DMT42_01295, DMT42_01655, DMT42_06200, DMT42_14975, DMT42_17410, DMT42_32545, DMT42_34895; cellulose 1,4-beta-cellobiosidase: DMT42_28815, DMT42_31575.
* beta-D-Glucoside <=> D-Glucose. beta-D-Glucoside + H2O <=> D-Glucose + ROH (R03527, EC 3.2.1.21). Catalysed by beta-glucosidase: DMT42_27605, DMT42_28305, DMT42_28820; beta-glucosidase: DMT42_12995, DMT42_14800, DMT42_31815, DMT42_35445.
* D-Glucuronolactone <=> D-Glucarate. D-Glucuronolactone + NAD+ + 2 H2O <=> D-Glucarate + NADH + H+ (R02957, EC 1.2.1.3). Catalysed by aldehyde dehydrogenase (NAD+): DMT42_02990, DMT42_07615, DMT42_21690, DMT42_24460.
* D-Glucarate <=> 5-Dehydro-4-deoxy-D-glucarate. D-Glucarate <=> 5-Dehydro-4-deoxy-D-glucarate + H2O (R02752, EC 4.2.1.40). Catalysed by glucarate dehydratase: DMT42_13055.
* 5-Dehydro-4-deoxy-D-glucarate <=> 2,5-Dioxopentanoate. 5-Dehydro-4-deoxy-D-glucarate <=> 2,5-Dioxopentanoate + H2O + CO2 (R02279, EC 4.2.1.41). Catalysed by 5-dehydro-4-deoxyglucarate dehydratase: DMT42_08765.
* D-Glucarate <=> 2-Dehydro-3-deoxy-D-glucarate. D-Glucarate <=> 2-Dehydro-3-deoxy-D-glucarate + H2O (R08056, EC 4.2.1.40). Catalysed by glucarate dehydratase: DMT42_13055.
* L-Xylulose <=> L-Xylulose 1-phosphate. ATP + L-Xylulose <=> ADP + L-Xylulose 1-phosphate (R01902, EC 2.7.1.5). Catalysed by rhamnulokinase: DMT42_34570.
* O-Succinyl-L-homoserine <=> 2-Oxobutanoate. O-Succinyl-L-homoserine + H2O <=> 2-Oxobutanoate + Succinate + Ammonia (R00999, EC 2.5.1.48). Catalysed by cystathionine gamma-synthase: DMT42_24625.
* O-Succinyl-L-homoserine <=> L-Homocysteine. O-Succinyl-L-homoserine + Hydrogen sulfide <=> L-Homocysteine + Succinate (R01288, EC 2.5.1.48). Catalysed by cystathionine gamma-synthase: DMT42_24625.
* Indolepyruvate <=> Indole-3-acetaldehyde. Indolepyruvate <=> Indole-3-acetaldehyde + CO2 (R01974, EC 4.1.1.74). Catalysed by indolepyruvate decarboxylase: DMT42_01490.
* Indole-3-acetaldehyde <=> Indole-3-acetate. Indole-3-acetaldehyde + NAD+ + H2O <=> Indole-3-acetate + NADH + H+ (R02678, EC 1.2.1.3). Catalysed by aldehyde dehydrogenase (NAD+): DMT42_02990, DMT42_07615, DMT42_21690, DMT42_24460.
* (Indol-3-yl)acetamide <=> Indole-3-acetate. (Indol-3-yl)acetamide + H2O <=> Indole-3-acetate + Ammonia (R03096, EC 3.5.1.4). Catalysed by amidase: DMT42_33535, DMT42_33820.
